One subsystem of Skeletal Muscle ['T1(81358)'] (ACabbia/tissueModels-distance), a genome-scale metabolic model of an organism or community that the file does not name: 49 reactions and 21 genes.
The model file names no subsystems; reactions are grouped by the subsystem or pathway that their identifiers have in BiGG, VMH, KEGG or MetaCyc, so a group may be only a fragment of its pathway.

1. L-arabinitol transport via passive diffusion
   L-arabinitol [cytoplasm] → L-arabinitol [extracellular space]

2. L-arginine transport via diffusion (extracellular to cytosol)
   L-argininium(1+) [extracellular space] → L-argininium(1+) [cytoplasm]
   Genes: HGNC:11057 or HGNC:11060 or HGNC:11061 or HGNC:14679

3. CoA transporter
   coenzyme A(4-) [cytoplasm] ⇌ coenzyme A(4-) [mitochondrion]
   Genes: HGNC:10986

4. formate mitochondrial transport
   formate [mitochondrion] ⇌ formate [cytoplasm]

5. fatty acid transport via diffusion
   palmitoleate [extracellular space] ⇌ palmitoleate [cytoplasm]
   Genes: HGNC:10996

6. Isoleucine mitochondrial transport
   L-isoleucine [cytoplasm] ⇌ L-isoleucine [mitochondrion]

7. L-lysine transport via diffusion (extracellular to cytosol)
   L-lysinium(1+) [extracellular space] → L-lysinium(1+) [cytoplasm]
   Genes: HGNC:11057 or HGNC:11060 or HGNC:11061 or HGNC:14679

8. ornithine transport via diffusion (extracellular to cytosol)
   ornithine [extracellular space] → ornithine [cytoplasm]
   Genes: HGNC:11057 or HGNC:11060 or HGNC:11061

9. Mitochondrial Carrier (MC) TCDB:2.A.29.2.2
   fumarate(2-) [cytoplasm] + succinate(2-) [mitochondrion] ⇌ fumarate(2-) [mitochondrion] + succinate(2-) [cytoplasm]

10. transport of succinate by diffusion
   succinate(2-) [peroxisome] ⇌ succinate(2-) [cytoplasm]

11. Free diffusion
   ammonium [cytoplasm] ⇌ ammonium [mitochondrion]

12. Mitochondrial Carrier (MC) TCDB:2.A.29.7.2
   isocitrate(3-) [mitochondrion] + (S)-malate(2-) [cytoplasm] ⇌ isocitrate(3-) [cytoplasm] + (S)-malate(2-) [mitochondrion]
   Genes: HGNC:10979

13. folate transport by folate receptors
   folic acid [extracellular space] → folic acid [cytoplasm]
   Genes: HGNC:3791 or HGNC:3793 or HGNC:3795

14. Postulated transport reaction
   propionyl-CoA(4-) [cytoplasm] ⇌ propionyl-CoA(4-) [mitochondrion]

15. Utilized transport
   glutathionate(1-) [cytoplasm] → glutathionate(1-) [extracellular space]

16. Major Facilitator(MFS) TCDB:2.A.1.4.5
   D-glucopyranose 6-phosphate(2-) [cytoplasm] + hydrogenphosphate [endoplasmic reticulum] → D-glucopyranose 6-phosphate(2-) [endoplasmic reticulum] + hydrogenphosphate [cytoplasm]
   Genes: HGNC:4061

17. transport of palmitoylcoa into peroxisomes
   ATP(4-) [cytoplasm] + water [cytoplasm] + palmitoyl-CoA(4-) [cytoplasm] → ADP(3-) [cytoplasm] + proton [cytoplasm] + hydrogenphosphate [cytoplasm] + palmitoyl-CoA(4-) [peroxisome]
   Genes: HGNC:61

18. transport of acetylcarnitine from peroxisomes to cytosol
   O-acetyl-L-carnitine [peroxisome] ⇌ O-acetyl-L-carnitine [cytoplasm]
   Genes: HGNC:1421

19. Mitochondrial Carrier (MC) TCDB:2.A.29.8.3
   O-acetyl-L-carnitine [cytoplasm] + (R)-carnitine [mitochondrion] → O-acetyl-L-carnitine [mitochondrion] + (R)-carnitine [cytoplasm]
   Genes: HGNC:1421

20. Facilitated diffusion
   (R)-carnitine [cytoplasm] + O-palmitoleoylcarnitine [mitochondrion] ⇌ (R)-carnitine [mitochondrion] + O-palmitoleoylcarnitine [cytoplasm]

21. Mitochondrial Carrier (MC) TCDB:2.A.29.8.3
   (R)-carnitine [mitochondrion] + (R)-oleoylcarnitine [cytoplasm] → (R)-carnitine [cytoplasm] + (R)-oleoylcarnitine [mitochondrion]
   Genes: HGNC:1421

22. reversible transport of  L-Carnitine in peroxisome
   (R)-carnitine [cytoplasm] ⇌ (R)-carnitine [peroxisome]

23. transport of hexadecanedioc acid by diffusion
   hexadecanedioic acid [cytoplasm] ⇌ hexadecanedioic acid [endoplasmic reticulum]

24. uptake of vaccenic acid by cells
   ATP(4-) [cytoplasm] + coenzyme A(4-) [cytoplasm] + trans-vaccenate [extracellular space] → AMP(2-) [cytoplasm] + (11E)-octadecenoyl-CoA(4-) [cytoplasm] + diphosphate(3-) [cytoplasm]
   Genes: HGNC:10995 or HGNC:10996 or HGNC:10997 or HGNC:10998 or HGNC:11000

25. transport of palmitoyl coA into the enterocytes
   palmitoyl-CoA(4-) [cytoplasm] ⇌ palmitoyl-CoA(4-) [endoplasmic reticulum]
   Genes: HGNC:3555

26. TAGHSTDe
   triglyceride [cytoplasm] → triglyceride [extracellular space]

27. transport of DHAP into cytosol
   glycerone phosphate(2-) [mitochondrion] → glycerone phosphate(2-) [cytoplasm]

28. transport of ferrous iron into blood
   iron(3+) [cytoplasm] → iron(3+) [extracellular space]
   Genes: HGNC:10909

29. glycerol-3-phopshate transport, cytoplasm
   sn-glycerol 3-phosphate(2-) [mitochondrion] ⇌ sn-glycerol 3-phosphate(2-) [cytoplasm]

30. glycerol 3-phosphate transport
   sn-glycerol 3-phosphate(2-) [extracellular space] ⇌ sn-glycerol 3-phosphate(2-) [cytoplasm]

31. release of heme into the blood
   ferroheme b [cytoplasm] → ferroheme b [extracellular space]

32. diffusion of putriscine into the endothelial cells
   1,4-butanediammonium [extracellular space] ⇌ 1,4-butanediammonium [cytoplasm]

33. SPMTDe
   spermidine(3+) [extracellular space] ⇌ spermidine(3+) [cytoplasm]

34. Transport of 3-methyl-2-oxopentanoate
   3-methyl-2-oxovalerate [extracellular space] ⇌ 3-methyl-2-oxovalerate [cytoplasm]

35. dCMP transport
   dCMP(2-) [extracellular space] ⇌ dCMP(2-) [cytoplasm]

36. arachidate transport
   arachidate [extracellular space] + ATP(4-) [cytoplasm] + coenzyme A(4-) [cytoplasm] → AMP(2-) [cytoplasm] + icosanoyl-CoA [cytoplasm] + diphosphate(3-) [cytoplasm]
   Genes: HGNC:10995 or HGNC:10996 or HGNC:10997 or HGNC:10998

37. cysteine transport by SNAT4
   L-cysteine [extracellular space] + sodium(1+) [extracellular space] ⇌ L-cysteine [cytoplasm] + sodium(1+) [cytoplasm]
   Genes: HGNC:14679

38. methionine transport by B0AT2
   L-methionine [extracellular space] + sodium(1+) [extracellular space] ⇌ L-methionine [cytoplasm] + sodium(1+) [cytoplasm]
   Genes: HGNC:14679

39. hexadecanoate transport by FAT
   palmitate [extracellular space] → palmitate [cytoplasm]
   Genes: HGNC:1663 or HGNC:4433

40. lignocerate transport by FAT
   lignocerate [extracellular space] → lignocerate [cytoplasm]
   Genes: HGNC:1663 or HGNC:4433

41. octadecanoate tranport by FAT
   stearate [extracellular space] → stearate [cytoplasm]
   Genes: HGNC:1663 or HGNC:4433

42. stearate transport
   ATP(4-) [cytoplasm] + coenzyme A(4-) [cytoplasm] + stearate [extracellular space] → AMP(2-) [cytoplasm] + diphosphate(3-) [cytoplasm] + stearoyl-CoA(4-) [cytoplasm]
   Genes: HGNC:10995 or HGNC:10996 or HGNC:10997 or HGNC:10998 or HGNC:11000

43. octadecenoate transport
   ATP(4-) [cytoplasm] + coenzyme A(4-) [cytoplasm] + oleate [extracellular space] → AMP(2-) [cytoplasm] + oleoyl-CoA(4-) [cytoplasm] + diphosphate(3-) [cytoplasm]
   Genes: HGNC:10995 or HGNC:10998

44. myristate transport
   ATP(4-) [cytoplasm] + coenzyme A(4-) [cytoplasm] + myristate [extracellular space] → AMP(2-) [cytoplasm] + diphosphate(3-) [cytoplasm] + myristoyl-CoA(4-) [cytoplasm]
   Genes: HGNC:10996 or HGNC:10997 or HGNC:10998

45. H2O2itr
   hydrogen peroxide [endoplasmic reticulum] ⇌ hydrogen peroxide [cytoplasm]

46. hexanoate transport via diffusion
   hexanoate [extracellular space] ⇌ hexanoate [cytoplasm]

47. C160 transport into the mitochondria
   O-hexanoylcarnitine [cytoplasm] → O-hexanoylcarnitine [mitochondrion]
   Genes: HGNC:1421

48. C160 transport into the mitochondria
   O-decanoylcarnitine [cytoplasm] → O-decanoylcarnitine [mitochondrion]
   Genes: HGNC:1421

49. transport into the mitochondria (carnitine)
   O-lauroyl-L-carnitine [cytoplasm] → O-lauroyl-L-carnitine [mitochondrion]
   Genes: HGNC:1421

Genes: HGNC:11057, HGNC:11060, HGNC:11061, HGNC:14679, HGNC:10986, HGNC:10996, HGNC:10979, HGNC:3791, HGNC:3793, HGNC:3795, HGNC:1421, HGNC:4061, HGNC:61, HGNC:10995, HGNC:10997, HGNC:10998, HGNC:11000, HGNC:3555, HGNC:10909, HGNC:1663, HGNC:4433

Subsystem: Transport